Path2Models BMID000000140853: Ascorbate and aldarate metabolism
Organism: Solibacter usitatus (strain Ellin6076)
13 reactions and 31 genes.
The model assigns no subsystems; reactions are grouped by the KEGG pathway of their KEGG reaction, so a group may be only a fragment of its pathway. Arrows are two-way because the pipeline did not curate directions.

reaction | equation | compartment | EC | gene rule | PMID
MNXR4588_i: L-ribulose-5-phosphate 4-epimerase | D-xylulose 5-phosphate(2-) <=> L-ribulose 5-phosphate(2-) | intracellular | 5.1.3.4 | Acid_1230 or MetaCyc_GHSK_1242_MONOMER | -
MNXR5347_i: L-ribulose-5-phosphate 3-epimerase | L-xylulose 5-phosphate(2-) <=> L-ribulose 5-phosphate(2-) | intracellular | 5.-.-.-, 5.1.3.1, 5.1.3.22 | Acid_2242 | -
MNXR5911_i: ATP:D-glucuronate 1-phosphotransferase | H(+) + 1-phosphonato-alpha-D-glucuronate(3-) + ADP <=> D-glucopyranuronate + ATP | intracellular | 2.7.1.43 | Acid_6718 | -
MNXR3107_i: myo-Inositol:oxygen oxidoreductase | H(+) + H2O + D-glucopyranuronate <=> myo-inositol + dioxygen | intracellular | 1.13.99.1 | Acid_4072 | -
MNXR5727_i: 2,5-dioxopentanoate:NADP+ 5-oxidoreductase | H2O + NADP(+) + 2,5-dioxopentanoate <=> 2 H(+) + 2-oxoglutarate + NADPH | intracellular | 1.2.1.-, 1.2.1.26, 1.2.1.3 | Acid_0968 or Acid_1786 or Acid_5088 | -
MNXR5652_i: L-Gulono-1,4-lactone lactonohydrolase | H2O + L-gulono-1,4-lactone <=> H(+) + L-gulonate | intracellular | 3.1.1.17, 3.1.1.25 | Acid_2801 or Acid_4513 or Acid_7716 or MetaCyc_GHSK_2829_MONOMER or MetaCyc_GHSK_3347_MONOMER or MetaCyc_GHSK_3460_MONOMER or MetaCyc_GHSK_4458_MONOMER or MetaCyc_GHSK_4549_MONOMER or MetaCyc_GHSK_7767_MONOMER | -
MNXR2674_i: 5-Dehydro-4-deoxy-D-glucarate tartronate-semialdehyde-lyase | pyruvate + 2-hydroxy-3-oxopropanoate <=> 5-dehydro-4-deoxy-D-glucarate(2-) | intracellular | 4.1.2.20 | MetaCyc_GHSK_4014_MONOMER | -
MNXR2675_i: D-Glucarate hydro-lyase | H2O + 5-dehydro-4-deoxy-D-glucarate(2-) <=> D-glucarate | intracellular | 4.2.1.40 | Acid_2667 or Acid_3981 or MetaCyc_GHSK_4015_MONOMER | -
MNXR17798_i: D-glucarate hydro-lyase | H2O + 2-dehydro-3-deoxy-D-glucarate(2-) <=> D-glucarate | intracellular | 4.2.1.40 | Acid_2667 or Acid_3981 | -
MNXR31570_i: D-Glucuronolactone:NAD+ oxidoreductase | 3 H(+) + NADH(2-) + D-glucarate <=> D-glucurono-6,3-lactone + 2 H2O + NAD(+) | intracellular | 1.2.1.3 | Acid_0968 or Acid_1786 or Acid_5088 | -
MNXR24865_i: UDP-glucose:NAD+ 6-oxidoreductase | H2O + UDP-D-glucose(2-) + 2 NAD(+) <=> 3 H(+) + 2 NADH(2-) + UDP-alpha-D-glucuronate(3-) | intracellular | 1.1.1.22 | Acid_0622 or Acid_6697 or Acid_7497 or MetaCyc_GHSK_556_MONOMER or MetaCyc_GHSK_627_MONOMER or MetaCyc_GHSK_4633_MONOMER or MetaCyc_GHSK_6747_MONOMER or MetaCyc_GHSK_7548_MONOMER | -
MNXR2498_i: galactarate hydro-lyase (5-dehydro-4-deoxy-D-glucarate-forming) | H2O + 5-dehydro-4-deoxy-D-glucarate(2-) <=> D-galactarate | intracellular | 4.2.1.42 | Acid_1740 or MetaCyc_GHSK_1762_MONOMER | -
MNXR6097_i: R03277 | pyruvate + 2-hydroxy-3-oxopropanoate <=> 2-dehydro-3-deoxy-D-glucarate(2-) | intracellular | 4.1.2.20 | MetaCyc_GHSK_4014_MONOMER | -